Pathway: Metabolic pathways - Paraburkholderia edwinii (part 6 of 10)
KEGG pathway pew01100
Organism: Paraburkholderia edwinii (Prokaryotes > Bacteria > Betaproteobacteria > Paraburkholderia)
The steps and any description are KEGG's general ones. This genome's genes are matched to them by orthology.

C1-unit interconversion, prokaryotes (module M00140, partly present)
2) 5,10-Methylenetetrahydrofolate <=> 5,10-Methenyltetrahydrofolate. 5,10-Methylenetetrahydrofolate + NADP+ <=> 5,10-Methenyltetrahydrofolate + NADPH (R01220, EC 1.5.1.5). Catalysed by methylenetetrahydrofolate dehydrogenase (NADP+) / methenyltetrahydrofolate cyclohydrolase: folD (KZJ38_14285).
3) 5,10-Methenyltetrahydrofolate <=> 10-Formyltetrahydrofolate. 5,10-Methenyltetrahydrofolate + H2O <=> 10-Formyltetrahydrofolate + H+ (R01655, EC 3.5.4.9). Catalysed by methylenetetrahydrofolate dehydrogenase (NADP+) / methenyltetrahydrofolate cyclohydrolase: folD.
4) 10-Formyltetrahydrofolate <=> Tetrahydrofolate. Reaction R00943. No gene is listed for this step.

Isoleucine biosynthesis, pyruvate => 2-oxobutanoate (module M00535, partly present)
1) Pyruvate <=> (R)-2-Methylmalate. Reaction R07399. No gene is listed for this step.
2) (R)-2-Methylmalate <=> 2-Methylmaleate. (R)-2-Methylmalate <=> 2-Methylmaleate + H2O (R03896, EC 4.2.1.35). Catalysed by 3-isopropylmalate/(R)-2-methylmalate dehydratase large subunit: KZJ38_04410, leuC; 3-isopropylmalate/(R)-2-methylmalate dehydratase small subunit: leuD.
3) 2-Methylmaleate <=> D-erythro-3-Methylmalate. 2-Methylmaleate + H2O <=> D-erythro-3-Methylmalate (R03898, EC 4.2.1.35). Catalysed by 3-isopropylmalate/(R)-2-methylmalate dehydratase large subunit: KZJ38_04410, leuC; 3-isopropylmalate/(R)-2-methylmalate dehydratase small subunit: leuD.
4) D-erythro-3-Methylmalate <=> 2-Oxobutanoate. 2-Oxobutanoate + CO2 + NADH + H+ <=> D-erythro-3-Methylmalate + NAD+ (R00994, EC 1.1.1.85). Catalysed by 3-isopropylmalate dehydrogenase: leuB.

Und-P-alpha-L-Ara4N biosynthesis, UDP-Glc => UDP-L-Ara4FN => Und-P-alpha-L-Ara4N (module M00761, partly present)
1) UDP-glucose <=> UDP-glucuronate. Reaction R00286 (KZJ38_06475, KZJ38_10710), as in step 2 of module M00129.
2) UDP-glucuronate <=> UDP-L-Ara4O. Reaction R07658. No gene is listed for this step.
3) UDP-L-Ara4O <=> UDP-L-Ara4N. Reaction R07659. No gene is listed for this step.
4) UDP-L-Ara4N <=> UDP-L-Ara4FN. Reaction R07660. No gene is listed for this step.
5) UDP-L-Ara4FN <=> Undecaprenyl phosphate alpha-L-Ara4FN. UDP-L-Ara4FN + di-trans,poly-cis-Undecaprenyl phosphate <=> Undecaprenyl phosphate alpha-L-Ara4FN + UDP (R07661, EC 2.4.2.53). Catalysed by undecaprenyl-phosphate 4-deoxy-4-formamido-L-arabinose transferase: KZJ38_09970.
6) Undecaprenyl phosphate alpha-L-Ara4FN <=> Undecaprenyl phosphate alpha-L-Ara4N. Undecaprenyl phosphate alpha-L-Ara4FN + H2O <=> Undecaprenyl phosphate alpha-L-Ara4N + Formate (R07662, EC 3.5.1.-). Catalysed by undecaprenyl phosphate-alpha-L-ara4FN deformylase: KZJ38_09955.

Betaine degradation, bacteria, betaine => pyruvate (module M00975, partly present)
1) Betaine <=> N,N-Dimethylglycine. Reaction R13016. No gene is listed for this step.
2) N,N-Dimethylglycine <=> Sarcosine. Reaction R01564 or R01565 or R13028. No gene is listed for this step.
3) Sarcosine <=> Glycine. Sarcosine + H2O + Oxygen <=> Glycine + Formaldehyde + Hydrogen peroxide (R00610, EC 1.5.3.1). Catalysed by sarcosine oxidase: solA (KZJ38_17965).
4) Glycine <=> L-Serine. Reaction R00945 (KZJ38_05120), as in step 6 of module M00532.
5) L-Serine <=> Pyruvate. L-Serine <=> Pyruvate + Ammonia (R00220, EC 4.3.1.17, 4.3.1.19). Catalysed by L-serine dehydratase: KZJ38_01915; threonine dehydratase: KZJ38_10330, ilvA (KZJ38_20840), eutB (KZJ38_29845).

Thiamine salvage pathway, HMP/HET => TMP (module M00899, partly present)
1) 5-(2-Hydroxyethyl)-4-methylthiazole <=> 4-Methyl-5-(2-phosphooxyethyl)thiazole. Reaction R04448. No gene is listed for this step.
2) New starting compound: 4-Amino-5-hydroxymethyl-2-methylpyrimidine <=> 4-Amino-2-methyl-5-(phosphooxymethyl)pyrimidine. ATP + 4-Amino-5-hydroxymethyl-2-methylpyrimidine <=> ADP + 4-Amino-2-methyl-5-(phosphooxymethyl)pyrimidine (R03471, EC 2.7.1.49). Catalysed by hydroxymethylpyrimidine/phosphomethylpyrimidine kinase: thiD, KZJ38_16350.
3) 4-Amino-2-methyl-5-(phosphooxymethyl)pyrimidine <=> 4-Amino-5-hydroxymethyl-2-methylpyrimidine diphosphate. Reaction R04509 (thiD, KZJ38_16350), as in step 7 of module M00895.
4) 4-Amino-5-hydroxymethyl-2-methylpyrimidine diphosphate + 4-Methyl-5-(2-phosphooxyethyl)thiazole <=> Thiamin monophosphate. 4-Amino-5-hydroxymethyl-2-methylpyrimidine diphosphate + 4-Methyl-5-(2-phosphooxyethyl)thiazole <=> Diphosphate + Thiamin monophosphate (R03223, EC 2.5.1.3). Catalysed by thiamine-phosphate pyrophosphorylase: thiE.

C10-C20 isoprenoid biosynthesis, bacteria (module M00364, partly present)
1) Dimethylallyl diphosphate + Isopentenyl diphosphate <=> Geranyl diphosphate. Dimethylallyl diphosphate + Isopentenyl diphosphate <=> Diphosphate + Geranyl diphosphate (R01658, EC 2.5.1.1). Catalysed by farnesyl diphosphate synthase: KZJ38_35910.
2) Geranyl diphosphate + Isopentenyl diphosphate <=> trans,trans-Farnesyl diphosphate. Geranyl diphosphate + Isopentenyl diphosphate <=> Diphosphate + trans,trans-Farnesyl diphosphate (R02003, EC 2.5.1.10). Catalysed by farnesyl diphosphate synthase: KZJ38_35910.
3) trans,trans-Farnesyl diphosphate + Isopentenyl diphosphate <=> Geranylgeranyl diphosphate. Reaction R02061. No gene is listed for this step.

Galactose degradation, Leloir pathway, galactose => alpha-D-glucose-1P (module M00632, partly present)
1) D-Galactose <=> alpha-D-Galactose (R10619, EC 5.1.3.3). Catalysed by aldose 1-epimerase: KZJ38_04190, KZJ38_05450.
2) alpha-D-Galactose <=> alpha-D-Galactose 1-phosphate. Reaction R01092. No gene is listed for this step.
3) alpha-D-Galactose 1-phosphate + UDP-glucose <=> UDP-alpha-D-galactose + D-Glucose 1-phosphate. Reaction R00955. No gene is listed for this step.
4) UDP-alpha-D-galactose <=> UDP-glucose. UDP-glucose <=> UDP-alpha-D-galactose (R00291, EC 5.1.3.2). Catalysed by UDP-glucose 4-epimerase: galE (KZJ38_15955).

Glycogen degradation, glycogen => glucose-6P (module M00855, partly present)
1) Starch <=> D-Glucose 1-phosphate. Starch + Orthophosphate <=> Amylose + D-Glucose 1-phosphate (R02111, EC 2.4.1.1). Catalysed by glycogen phosphorylase: KZJ38_28380, KZJ38_35450; 4-alpha-glucanotransferase: malQ (KZJ38_36115).
2) D-Glucose 1-phosphate <=> D-Glucose 6-phosphate (R08639, EC 5.4.2.2). Catalysed by phosphomannomutase / phosphoglucomutase: KZJ38_15935.

GDP-DDmanHep biosynthesis, sedoheptulose-7P => GDP-DDmanHep (module M01028, partly present)
1) Sedoheptulose 7-phosphate <=> D-glycero-alpha-D-manno-Heptose 7-phosphate (R09769, EC 5.3.1.28). Catalysed by D-sedoheptulose 7-phosphate isomerase: KZJ38_00315.
2) D-glycero-alpha-D-manno-Heptose 7-phosphate <=> D-glycero-alpha-D-manno-Heptose 1,7-bisphosphate. Reaction R09770. No gene is listed for this step.
3) D-glycero-alpha-D-manno-Heptose 1,7-bisphosphate <=> D-glycero-alpha-D-manno-Heptose 1-phosphate. D-glycero-alpha-D-manno-Heptose 1,7-bisphosphate + H2O <=> D-glycero-alpha-D-manno-Heptose 1-phosphate + Orthophosphate (R09771, EC 3.1.3.83). Catalysed by D-glycero-D-manno-heptose 1,7-bisphosphate phosphatase: KZJ38_11350, gmhB.
4) D-glycero-alpha-D-manno-Heptose 1-phosphate <=> GDP-D-glycero-alpha-D-manno-heptose. Reaction R09772. No gene is listed for this step.

Dimethylsulfoniopropionate (DMSP) degradation, demethylation pathway, DMSP => methanethiol (module M00990, partly present)
1) S,S-Dimethyl-beta-propiothetin <=> 3-(Methylthio)propanoate. Reaction R10333. No gene is listed for this step.
2) 3-(Methylthio)propanoate <=> 3-(Methylthio)propanoyl-CoA. ATP + 3-(Methylthio)propanoate + CoA <=> AMP + Diphosphate + 3-(Methylthio)propanoyl-CoA (R10820, EC 6.2.1.44). Catalysed by 3-(methylthio)propionyl---CoA ligase: KZJ38_10535, KZJ38_29660.
3) 3-(Methylthio)propanoyl-CoA <=> 3-(Methylthio)acryloyl-CoA. 3-(Methylthio)propanoyl-CoA + Acceptor <=> 3-(Methylthio)acryloyl-CoA + Reduced acceptor (R11130, EC 1.3.99.41). Catalysed by 3-(methylsulfanyl)propanoyl-CoA dehydrogenase: KZJ38_06535, KZJ38_20770.
4) 3-(Methylthio)acryloyl-CoA <=> Methanethiol + Acetaldehyde. Reaction R10936. No gene is listed for this step.

Further reactions
- 3-Oxopropanoate <=> 3-Hydroxypropanoate. 3-Hydroxypropanoate + NADP+ <=> 3-Oxopropanoate + NADPH + H+ (R09289, EC 1.1.1.-). Catalysed by 3-hydroxy acid dehydrogenase / malonic semialdehyde reductase: ydfG (KZJ38_05115).
- 3-Hydroxypropionyl-CoA <=> Propenoyl-CoA. 3-Hydroxypropionyl-CoA <=> Propenoyl-CoA + H2O (R03045, EC 4.2.1.17). Catalysed by enoyl-CoA hydratase: KZJ38_03770.
- (R)-Methylmalonyl-CoA <=> Succinyl-CoA (R00833, EC 5.4.99.2). Catalysed by methylmalonyl-CoA mutase: scpA (KZJ38_18585).
- (3S)-Citramalyl-CoA <=> Acetyl-CoA + Pyruvate (R00237, EC 4.1.3.25). Catalysed by (S)-citramalyl-CoA lyase: KZJ38_33160.
- trans,trans-Farnesyl diphosphate <=> Presqualene diphosphate. 2 trans,trans-Farnesyl diphosphate <=> Diphosphate + Presqualene diphosphate (R00702, EC 2.5.1.21). Catalysed by farnesyl-diphosphate farnesyltransferase: KZJ38_33445.
- Presqualene diphosphate <=> Squalene. Presqualene diphosphate + NADPH + H+ <=> Diphosphate + Squalene + NADP+ (R02872, EC 2.5.1.21). Catalysed by farnesyl-diphosphate farnesyltransferase: KZJ38_33445.
- 2-Hydroxymuconate <=> gamma-Oxalocrotonate (R03966, EC 5.3.2.6). Catalysed by 4-oxalocrotonate tautomerase: KZJ38_12485, KZJ38_28725, KZJ38_30495.
- 2-Hydroxy-2,4-pentadienoate <=> 4-Hydroxy-2-oxopentanoate. 2-Hydroxy-2,4-pentadienoate + H2O <=> 4-Hydroxy-2-oxopentanoate (R02601, EC 4.2.1.80). Catalysed by 2-keto-4-pentenoate hydratase: KZJ38_12970, KZJ38_26085.
- 4-Hydroxy-2-oxopentanoate <=> Pyruvate + Acetaldehyde. Acetaldehyde + Pyruvate <=> 4-Hydroxy-2-oxopentanoate (R00750, EC 4.1.3.39). Catalysed by 4-hydroxy 2-oxovalerate aldolase: dmpG (KZJ38_28105).
- Acetaldehyde <=> Acetyl-CoA. Acetaldehyde + CoA + NAD+ <=> Acetyl-CoA + NADH + H+ (R00228, EC 1.2.1.10). Catalysed by acetaldehyde dehydrogenase: KZJ38_28100.
- 2-Hydroxy-5-methyl-cis,cis-muconate <=> 2-Oxo-5-methyl-cis-muconate (R05389, EC 5.3.2.6). Catalysed by 4-oxalocrotonate tautomerase: KZJ38_12485, KZJ38_28725, KZJ38_30495.
- 3-Oxo-OPC8-CoA <=> OPC6-CoA. OPC6-CoA + Acetyl-CoA <=> CoA + 3-Oxo-OPC8-CoA (R07891, EC 2.3.1.16). Catalysed by acetyl-CoA acyltransferase: KZJ38_20760.
- 3-Oxo-OPC6-CoA <=> OPC4-CoA. OPC4-CoA + Acetyl-CoA <=> CoA + 3-Oxo-OPC6-CoA (R07895, EC 2.3.1.16). Catalysed by acetyl-CoA acyltransferase: KZJ38_20760.
- 3-Oxo-OPC4-CoA <=> (+)-7-Isojasmonic acid CoA. (+)-7-Isojasmonic acid CoA + Acetyl-CoA <=> CoA + 3-Oxo-OPC4-CoA (R07899, EC 2.3.1.16). Catalysed by acetyl-CoA acyltransferase: KZJ38_20760.
- (R)-2-Hydroxybutane-1,2,4-tricarboxylate <=> (Z)-But-1-ene-1,2,4-tricarboxylate. (R)-2-Hydroxybutane-1,2,4-tricarboxylate <=> (Z)-But-1-ene-1,2,4-tricarboxylate + H2O (R03444, EC 4.2.1.114). Catalysed by methanogen homoaconitase small subunit: KZJ38_04415.
- (Z)-But-1-ene-1,2,4-tricarboxylate <=> Homoisocitrate. Homoisocitrate <=> (Z)-But-1-ene-1,2,4-tricarboxylate + H2O (R04371, EC 4.2.1.114). Catalysed by methanogen homoaconitase small subunit: KZJ38_04415.
- (R)-2-Hydroxybutane-1,2,4-tricarboxylate <=> Homoisocitrate (R09720, EC 4.2.1.114). Catalysed by methanogen homoaconitase small subunit: KZJ38_04415.
- (R)-(Homo)2-citrate <=> cis-(Homo)2-aconitate. (R)-(Homo)2-citrate <=> cis-(Homo)2-aconitate + H2O (R10392, EC 4.2.1.114). Catalysed by methanogen homoaconitase small subunit: KZJ38_04415.
- cis-(Homo)2-aconitate <=> (-)-threo-Iso(homo)2-citrate. cis-(Homo)2-aconitate + H2O <=> (-)-threo-Iso(homo)2-citrate (R10393, EC 4.2.1.114). Catalysed by methanogen homoaconitase small subunit: KZJ38_04415.
- (R)-(Homo)2-citrate <=> (-)-threo-Iso(homo)2-citrate (R10391, EC 4.2.1.114). Catalysed by methanogen homoaconitase small subunit: KZJ38_04415.
- (R)-(Homo)3-citrate <=> cis-(Homo)3-aconitate. (R)-(Homo)3-citrate <=> cis-(Homo)3-aconitate + H2O (R10395, EC 4.2.1.114). Catalysed by methanogen homoaconitase small subunit: KZJ38_04415.
- cis-(Homo)3-aconitate <=> (-)-threo-Iso(homo)3-citrate. cis-(Homo)3-aconitate + H2O <=> (-)-threo-Iso(homo)3-citrate (R10396, EC 4.2.1.114). Catalysed by methanogen homoaconitase small subunit: KZJ38_04415.
- (R)-(Homo)3-citrate <=> (-)-threo-Iso(homo)3-citrate (R10394, EC 4.2.1.114). Catalysed by methanogen homoaconitase small subunit: KZJ38_04415.
- Acetoacetyl-CoA <=> (R)-3-Hydroxybutanoyl-CoA. (R)-3-Hydroxybutanoyl-CoA + NADP+ <=> Acetoacetyl-CoA + NADPH + H+ (R01977, EC 1.1.1.36). Catalysed by acetoacetyl-CoA reductase: KZJ38_10210.
- (R)-3-Hydroxybutanoyl-CoA <=> Crotonoyl-CoA. (R)-3-Hydroxybutanoyl-CoA <=> Crotonoyl-CoA + H2O (R03027, EC 4.2.1.55). Catalysed by 3-hydroxybutyryl-CoA dehydratase: KZJ38_27760, KZJ38_28450.
- Crotonoyl-CoA <=> (2S)-Ethylmalonyl-CoA. (2S)-Ethylmalonyl-CoA + NADP+ <=> Crotonoyl-CoA + CO2 + NADPH + H+ (R09291, EC 1.3.1.85). Catalysed by crotonyl-CoA carboxylase/reductase: ccrA (KZJ38_27745).
- 2-Oxoglutarate <=> L-Glutamate. L-Glutamate + NADP+ + H2O <=> 2-Oxoglutarate + Ammonia + NADPH + H+ (R00248, EC 1.4.1.13, 1.4.1.3). Catalysed by glutamate dehydrogenase (NAD(P)+): KZJ38_04380; glutamate synthase (NADPH) large chain: KZJ38_03215; glutamate synthase (NADPH) small chain: KZJ38_03220.
- Geranylgeranyl diphosphate <=> Prephytoene diphosphate. 2 Geranylgeranyl diphosphate <=> Diphosphate + Prephytoene diphosphate (R02065, EC 2.5.1.32). Catalysed by 15-cis-phytoene synthase: hpnD (KZJ38_10395).
- Prephytoene diphosphate <=> 15-cis-Phytoene. Prephytoene diphosphate <=> Diphosphate + 15-cis-Phytoene (R04218, EC 2.5.1.32). Catalysed by 15-cis-phytoene synthase: hpnD.
- trans-Anhydromevalonate 5-phosphate <=> Isopentenyl phosphate. trans-Anhydromevalonate 5-phosphate <=> Isopentenyl phosphate + CO2 (R12895, EC 4.1.1.126). Catalysed by flavin prenyltransferase: KZJ38_03600, KZJ38_19085, KZJ38_22360, KZJ38_24820, KZJ38_32255.
- Phosphoenolpyruvate <=> Pyruvate. ATP + Pyruvate <=> ADP + Phosphoenolpyruvate (R00200, EC 2.7.1.40). Catalysed by pyruvate kinase: pyk (KZJ38_20210).
- 5-Oxopentanoate <=> Glutarate. 5-Oxopentanoate + NAD+ + H2O <=> Glutarate + NADH + H+ (R02401, EC 1.2.1.20). Catalysed by succinate-semialdehyde dehydrogenase / glutarate-semialdehyde dehydrogenase: KZJ38_18025, KZJ38_27085.
- Glutarate <=> Glutaryl-CoA. Glutarate + Succinyl-CoA <=> Glutaryl-CoA + Succinate (R13035, EC 2.8.3.-). Catalysed by glutaryl-CoA transferase: KZJ38_07875.
- Glutaryl-CoA <=> Crotonoyl-CoA. Glutaryl-CoA + Electron-transferring flavoprotein <=> Crotonoyl-CoA + Reduced electron-transferring flavoprotein + CO2 (R02488, EC 1.3.8.6). Catalysed by glutaryl-CoA dehydrogenase: KZJ38_05180.
- L-Lysine <=> D-Lysine (R00460, EC 5.1.1.10). Catalysed by amino-acid racemase: KZJ38_14300.
- D-Lysine <=> 6-Amino-2-oxohexanoate (R13034). Catalysed by D-lysine oxidase: KZJ38_34490.
- Delta1-Piperideine-2-carboxylate <=> L-Pipecolate. L-Pipecolate + NADP+ <=> Delta1-Piperideine-2-carboxylate + NADPH + H+ (R02203, EC 1.5.1.1). Catalysed by 1-piperideine-2-carboxylate/1-pyrroline-2-carboxylate reductase [NAD(P)H]: KZJ38_30745.
- L-2-Aminoadipate 6-semialdehyde <=> L-2-Aminoadipate (R13037). Catalysed by L-aminoadipate-semialdehyde dehydrogenase: KZJ38_29750.
- L-2-Aminoadipate <=> 2-Oxoadipate. L-2-Aminoadipate + 2-Oxoglutarate <=> 2-Oxoadipate + L-Glutamate (R01939, EC 2.6.1.39). Catalysed by 2-aminoadipate transaminase: KZJ38_15120.
- D-Glycerate <=> 2-Phospho-D-glycerate. D-Glycerate + ATP <=> 2-Phospho-D-glycerate + ADP (R08572, EC 2.7.1.165). Catalysed by glycerate 2-kinase: KZJ38_10415.
- D-Ribulose 1-phosphate <=> Glycerone phosphate. D-Ribulose 1-phosphate <=> Glycerone phosphate + Glycolaldehyde (R12696, EC 4.1.2.17). Catalysed by L-fuculose-phosphate aldolase: KZJ38_08775, KZJ38_26695, KZJ38_28820, KZJ38_31490.
- Demethylmenaquinol <=> Menaquinol. Demethylmenaquinol + S-Adenosyl-L-methionine <=> Menaquinol + S-Adenosyl-L-homocysteine (R09736, EC 2.1.1.163). Catalysed by demethylmenaquinone methyltransferase / 2-methoxy-6-polyprenyl-1,4-benzoquinol methylase: ubiE.
- Xylitol <=> D-Xylulose. Xylitol + NAD+ <=> D-Xylulose + NADH + H+ (R01896, EC 1.1.1.9). Catalysed by D-xylulose reductase: KZJ38_17355.
- D-Xylulose <=> D-Xylulose 5-phosphate. ATP + D-Xylulose <=> ADP + D-Xylulose 5-phosphate (R01639, EC 2.7.1.17). Catalysed by xylulokinase: xylB (KZJ38_19960), KZJ38_26870.
- trans-Cinnamate <=> cis-3-(3-Carboxyethenyl)-3,5-cyclohexadiene-1,2-diol. trans-Cinnamate + Oxygen + NADH + H+ <=> cis-3-(3-Carboxyethenyl)-3,5-cyclohexadiene-1,2-diol + NAD+ (R06783, EC 1.14.12.19). Catalysed by 3-phenylpropionate/trans-cinnamate dioxygenase ferredoxin reductase component: KZJ38_28645; 3-phenylpropionate/trans-cinnamate dioxygenase ferredoxin component: KZJ38_28650.
- Coproporphyrin III <=> Fe-coproporphyrin III. Fe-coproporphyrin III + 2 H+ <=> Coproporphyrin III + Fe2+ (R11329, EC 4.99.1.9). Catalysed by protoporphyrin/coproporphyrin ferrochelatase: hemH.
- L-Galactose <=> L-Galactono-1,4-lactone. L-Galactose + NAD+ <=> L-Galactono-1,4-lactone + NADH + H+ (R07675, EC 1.1.1.122). Catalysed by D-threo-aldose 1-dehydrogenase: KZJ38_00835, KZJ38_22180, KZJ38_25280.
- Oxaloacetate <=> L-Aspartate. L-Aspartate + 2-Oxoglutarate <=> Oxaloacetate + L-Glutamate (R00355, EC 2.6.1.1). Catalysed by aspartate aminotransferase: KZJ38_04425.
- Pyruvate <=> L-Alanine. L-Alanine + 2-Oxoglutarate <=> Pyruvate + L-Glutamate (R00258, EC 2.6.1.2). Catalysed by alanine-synthesizing transaminase: KZJ38_09995.
- Biphenyl <=> cis-2,3-Dihydro-2,3-dihydroxybiphenyl. Biphenyl + Oxygen + NADH + H+ <=> cis-2,3-Dihydro-2,3-dihydroxybiphenyl + NAD+ (R05263, EC 1.14.12.18). Catalysed by biphenyl 2,3-dioxygenase ferredoxin component: KZJ38_26700.
- Biphenyl <=> cis-2,3-Dihydro-2,3-dihydroxybiphenyl. Biphenyl + Oxygen + NADPH + H+ <=> cis-2,3-Dihydro-2,3-dihydroxybiphenyl + NADP+ (R05264, EC 1.14.12.18). Catalysed by biphenyl 2,3-dioxygenase ferredoxin component: KZJ38_26700.
- 4-Chlorobiphenyl <=> cis-2,3-Dihydro-2,3-dihydroxy-4'-chlorobiphenyl. 4-Chlorobiphenyl + Oxygen + NADH + H+ <=> cis-2,3-Dihydro-2,3-dihydroxy-4'-chlorobiphenyl + NAD+ (R05261, EC 1.14.12.18). Catalysed by biphenyl 2,3-dioxygenase ferredoxin component: KZJ38_26700.
- 4-Chlorobiphenyl <=> cis-2,3-Dihydro-2,3-dihydroxy-4'-chlorobiphenyl. 4-Chlorobiphenyl + Oxygen + NADPH + H+ <=> cis-2,3-Dihydro-2,3-dihydroxy-4'-chlorobiphenyl + NADP+ (R05262, EC 1.14.12.18). Catalysed by biphenyl 2,3-dioxygenase ferredoxin component: KZJ38_26700.
- CO2 <=> Formylmethanofuran. Formylmethanofuran + 2 Oxidized ferredoxin + H2O <=> Methanofuran + 2 Reduced ferredoxin + CO2 + 2 H+ (R03015, EC 1.2.7.12). Catalysed by formylmethanofuran dehydrogenase subunit A: KZJ38_24955; formylmethanofuran dehydrogenase subunit B: KZJ38_24960; formylmethanofuran dehydrogenase subunit C: KZJ38_24945.
- Formylmethanofuran <=> 5-Formyl-5,6,7,8-tetrahydromethanopterin. Formylmethanofuran + 5,6,7,8-Tetrahydromethanopterin <=> Methanofuran + 5-Formyl-5,6,7,8-tetrahydromethanopterin (R03390, EC 2.3.1.101). Catalysed by formylmethanofuran--tetrahydromethanopterin N-formyltransferase: fhcD (KZJ38_24950).
- 5-Formyl-5,6,7,8-tetrahydromethanopterin <=> 5,10-Methenyltetrahydromethanopterin. 5,10-Methenyltetrahydromethanopterin + H2O <=> 5-Formyl-5,6,7,8-tetrahydromethanopterin + H+ (R03464, EC 3.5.4.27). Catalysed by methenyltetrahydromethanopterin cyclohydrolase: mch (KZJ38_25875).
- N-Acetyl-L-citrulline <=> L-Citrulline. N-Acetyl-L-citrulline + H2O <=> Acetate + L-Citrulline (R09107, EC 3.5.1.16). Catalysed by acetylornithine deacetylase: argE.
- Anthraniloyl-CoA <=> 2-Methylquinolin-4-ol. Anthraniloyl-CoA + 2 Malonyl-CoA <=> 2-Methylquinolin-4-ol + 3 CO2 + 3 CoA (R12049, EC 2.3.1.-). Catalysed by acyl carrier protein: KZJ38_06170, KZJ38_06175, acpP (KZJ38_06900).
- Indoleglycerol phosphate <=> Indole. Indoleglycerol phosphate <=> Indole + D-Glyceraldehyde 3-phosphate (R02340, EC 4.2.1.20). Catalysed by tryptophan synthase alpha chain: trpA; tryptophan synthase beta chain: trpB.
- Acetate <=> Acetyl-CoA. ATP + Acetate + CoA <=> AMP + Diphosphate + Acetyl-CoA (R00235, EC 6.2.1.1). Catalysed by acetyl-CoA synthetase: KZJ38_02495, acs (KZJ38_08705), KZJ38_34430.
- 5,10-Methylenetetrahydrofolate <=> 5-Methyltetrahydrofolate. 5-Methyltetrahydrofolate + NAD+ <=> 5,10-Methylenetetrahydrofolate + NADH + H+ (R07168, EC 1.5.1.54). Catalysed by methylenetetrahydrofolate reductase (NADH): metF (KZJ38_02310).
- Phosphoenolpyruvate <=> 3-Phosphonopyruvate (R00661, EC 5.4.2.9). Catalysed by phosphoenolpyruvate phosphomutase: aepX (KZJ38_30035).
- 3-Phosphonopyruvate <=> Phosphonoacetaldehyde. 3-Phosphonopyruvate <=> Phosphonoacetaldehyde + CO2 (R04053, EC 4.1.1.82). Catalysed by phosphonopyruvate decarboxylase: aepY (KZJ38_30040).
- Thiamin monophosphate <=> Thiamine. Thiamin monophosphate + H2O <=> Thiamine + Orthophosphate (R02135, EC 3.1.3.100). Catalysed by ribosome biogenesis GTPase / thiamine phosphate phosphatase: rsgA (KZJ38_06595).
- UDP-N-acetyl-alpha-D-glucosamine <=> UDP-2-acetamido-2,6-dideoxy-beta-L-arabino-hexos-4-ulose. UDP-N-acetyl-alpha-D-glucosamine <=> UDP-2-acetamido-2,6-dideoxy-beta-L-arabino-hexos-4-ulose + H2O (R09697, EC 4.2.1.115). Catalysed by UDP-N-acetylglucosamine 4,6-dehydratase: pseB (KZJ38_01895).
- 2-trans,6-trans-Farnesal <=> Farnesoic acid. 2-trans,6-trans-Farnesal + NAD+ + H2O <=> Farnesoic acid + NADH + H+ (R08146, EC 1.2.1.3). Catalysed by aldehyde dehydrogenase (NAD+): KZJ38_04940, KZJ38_13200, KZJ38_15370, KZJ38_22610, KZJ38_27330, KZJ38_29635, KZJ38_35100.
- 3-Ureidopropionate <=> beta-Alanine. 3-Ureidopropionate + H2O <=> beta-Alanine + CO2 + Ammonia (R00905, EC 3.5.1.6). Catalysed by beta-ureidopropionase / N-carbamoyl-L-amino-acid hydrolase: KZJ38_05720, KZJ38_29360.
- (R)-3-Ureidoisobutyrate <=> (R)-3-Amino-2-methylpropanoate. (R)-3-Ureidoisobutyrate + H2O <=> (R)-3-Amino-2-methylpropanoate + CO2 + Ammonia (R04666, EC 3.5.1.6). Catalysed by beta-ureidopropionase / N-carbamoyl-L-amino-acid hydrolase: KZJ38_05720, KZJ38_29360.
- Nicotinate <=> 6-Hydroxynicotinate. Nicotinate + H2O + 2 Ferricytochrome <=> 6-Hydroxynicotinate + 2 Ferrocytochrome + 2 H+ (R09473, EC 1.17.2.1). Catalysed by nicotinate dehydrogenase subunit A: KZJ38_05555; nicotinate dehydrogenase subunit B: KZJ38_05560.
- Maleic acid <=> Fumarate (R01087, EC 5.2.1.1). Catalysed by maleate isomerase: KZJ38_19170.
- L-Threonine <=> 2-Oxobutanoate. L-Threonine <=> 2-Oxobutanoate + Ammonia (R00996, EC 4.3.1.19). Catalysed by threonine dehydratase: KZJ38_10330, ilvA, eutB.
- S-Adenosyl-L-homocysteine <=> S-Ribosyl-L-homocysteine. S-Adenosyl-L-homocysteine + H2O <=> S-Ribosyl-L-homocysteine + Adenine (R00194, EC 3.2.2.9). Catalysed by adenosylhomocysteine nucleosidase: KZJ38_07995.
- 7,8-Dihydroneopterin 3'-triphosphate <=> 6-Pyruvoyltetrahydropterin. 7,8-Dihydroneopterin 3'-triphosphate <=> 6-Pyruvoyltetrahydropterin + Triphosphate (R04286, EC 4.2.3.12). Catalysed by 6-pyruvoyltetrahydropterin/6-carboxytetrahydropterin synthase: queD.
- [5-(Aminomethyl)furan-3-yl]methyl phosphate <=> [5-(Aminomethyl)furan-3-yl]methyl diphosphate. [5-(Aminomethyl)furan-3-yl]methyl phosphate + ATP <=> [5-(Aminomethyl)furan-3-yl]methyl diphosphate + ADP (R11039, EC 2.7.4.31). Catalysed by 5-(aminomethyl)-3-furanmethanol phosphate kinase: KZJ38_24980.
- Ammonia <=> L-Glutamine. ATP + L-Glutamate + Ammonia <=> ADP + Orthophosphate + L-Glutamine (R00253, EC 6.3.1.2). Catalysed by glutamine synthetase: glnA (KZJ38_14350), KZJ38_34815.
- Pseudaminic acid <=> CMP-pseudaminic acid. Pseudaminic acid + CTP <=> CMP-pseudaminic acid + Diphosphate (R09843, EC 2.7.7.81). Catalysed by pseudaminic acid cytidylyltransferase: pseF (KZJ38_01885).
- (2R)-3-Sulfolactate <=> 3-Sulfopyruvate. (2R)-3-Sulfolactate + NAD+ <=> 3-Sulfopyruvate + NADH + H+ (R07136, EC 1.1.1.37). Catalysed by malate dehydrogenase: KZJ38_36260.
- Propanoyl-CoA <=> Propenoyl-CoA. Electron-transferring flavoprotein + Propanoyl-CoA <=> Reduced electron-transferring flavoprotein + Propenoyl-CoA (R04432, EC 1.3.8.1). Catalysed by butyryl-CoA dehydrogenase: KZJ38_00040.
- 3-Oxopropanoate <=> Acetyl-CoA. 3-Oxopropanoate + CoA + NAD+ <=> Acetyl-CoA + CO2 + NADH + H+ (R00705, EC 1.2.1.18, 1.2.1.27). Catalysed by malonate-semialdehyde dehydrogenase (acetylating) / methylmalonate-semialdehyde dehydrogenase: KZJ38_01500, KZJ38_23270, KZJ38_28705.
- 3-Oxopropanoate <=> Acetyl-CoA. 3-Oxopropanoate + CoA + NADP+ <=> Acetyl-CoA + CO2 + NADPH + H+ (R00706, EC 1.2.1.18). Catalysed by malonate-semialdehyde dehydrogenase (acetylating) / methylmalonate-semialdehyde dehydrogenase: KZJ38_01500, KZJ38_23270, KZJ38_28705.
- L-Ribulose 5-phosphate <=> D-Xylulose 5-phosphate (R05850, EC 5.1.3.4). Catalysed by L-ribulose-5-phosphate 4-epimerase: araD (KZJ38_27130).
- 3-Aminopropanal <=> beta-Alanine. 3-Aminopropanal + NAD+ + H2O <=> beta-Alanine + NADH + H+ (R00904, EC 1.2.1.3). Catalysed by aldehyde dehydrogenase (NAD+): KZJ38_04940, KZJ38_13200, KZJ38_15370, KZJ38_22610, KZJ38_27330, KZJ38_29635, KZJ38_35100.
- 8-Amino-7-(carboxyamino)nonanoate <=> Dethiobiotin. 8-Amino-7-(carboxyamino)nonanoate + ATP <=> Dethiobiotin + ADP + Orthophosphate (R12934, EC 6.3.3.3). Catalysed by dethiobiotin synthetase: bioD.
- L-Histidine <=> Hercynine. L-Histidine + 3 S-Adenosyl-L-methionine + H+ <=> Hercynine + 3 S-Adenosyl-L-homocysteine (R01169, EC 2.1.1.44). Catalysed by L-histidine Nalpha-methyltransferase: egtD (KZJ38_23960).
- 1D-myo-Inositol 3-phosphate <=> myo-Inositol. 1D-myo-Inositol 3-phosphate + H2O <=> myo-Inositol + Orthophosphate (R01187, EC 3.1.3.25). Catalysed by myo-inositol-1(or 4)-monophosphatase: KZJ38_07915, KZJ38_13875.
- N4-Acetylaminobutanal <=> 4-Acetamidobutanoate. N4-Acetylaminobutanal + NAD+ + H2O <=> 4-Acetamidobutanoate + NADH + H+ (R05050, EC 1.2.1.3). Catalysed by aldehyde dehydrogenase (NAD+): KZJ38_04940, KZJ38_13200, KZJ38_15370, KZJ38_22610, KZJ38_27330, KZJ38_29635, KZJ38_35100.
- gamma-L-Glutamylputrescine <=> gamma-Glutamyl-gamma-aminobutyraldehyde. gamma-L-Glutamylputrescine + H2O + Oxygen <=> gamma-Glutamyl-gamma-aminobutyraldehyde + Ammonia + Hydrogen peroxide (R07415, EC 1.4.3.-). Catalysed by gamma-glutamylputrescine oxidase: KZJ38_34990.
- (S)-Malate <=> Pyruvate + CO2. (S)-Malate + NADP+ <=> Pyruvate + CO2 + NADPH + H+ (R00216, EC 1.1.1.40). Catalysed by malate dehydrogenase (oxaloacetate-decarboxylating)(NADP+): KZJ38_02765, KZJ38_04220, KZJ38_24290, KZJ38_25310.
- 2-Oxo-2,3-dihydrofuran-5-acetate <=> 3-Oxoadipate. 2-Oxo-2,3-dihydrofuran-5-acetate + H2O <=> 3-Oxoadipate (R02991, EC 3.1.1.24). Catalysed by 3-oxoadipate enol-lactonase: KZJ38_19175, pcaD (KZJ38_21755), pcaD (KZJ38_24690), KZJ38_32225, KZJ38_33900; 3-oxoadipate enol-lactonase / 4-carboxymuconolactone decarboxylase: pcaD (KZJ38_26820).
- 1-Acyl-sn-glycerol 3-phosphate <=> Phosphatidate. Phosphatidate + CoA <=> 1-Acyl-sn-glycerol 3-phosphate + Acyl-CoA (R02241, EC 2.3.1.51). Catalysed by 1-acyl-sn-glycerol-3-phosphate acyltransferase: KZJ38_16310, KZJ38_20675.
- (S)-1-Pyrroline-5-carboxylate <=> L-Proline. L-Proline + NAD+ <=> (S)-1-Pyrroline-5-carboxylate + NADH + H+ (R01248, EC 1.5.1.2). Catalysed by pyrroline-5-carboxylate reductase: proC.
- Prephenate <=> 3-(4-Hydroxyphenyl)pyruvate. Prephenate + NAD+ <=> 3-(4-Hydroxyphenyl)pyruvate + CO2 + NADH + H+ (R01728, EC 1.3.1.12). Catalysed by prephenate dehydrogenase: KZJ38_06440.
- Prephenate <=> L-Arogenate. Oxaloacetate + L-Arogenate <=> L-Aspartate + Prephenate (R01731, EC 2.6.1.57). Catalysed by aromatic-amino-acid transaminase: KZJ38_08605.
- Phthalate <=> cis-4,5-Dihydroxycyclohexa-1(6),2-diene-1,2-dicarboxylate. Phthalate + Oxygen + NADH + H+ <=> cis-4,5-Dihydroxycyclohexa-1(6),2-diene-1,2-dicarboxylate + NAD+ (R03630, EC 1.14.12.7). Catalysed by phthalate 4,5-dioxygenase: KZJ38_26705.
- 4,5-Dihydroxyphthalate <=> 3,4-Dihydroxybenzoate. 4,5-Dihydroxyphthalate <=> 3,4-Dihydroxybenzoate + CO2 (R01635, EC 4.1.1.55). Catalysed by 4,5-dihydroxyphthalate decarboxylase: KZJ38_26715, KZJ38_27355.
- L-Ornithine <=> D-Ornithine (R00672, EC 5.1.1.10). Catalysed by amino-acid racemase: KZJ38_14300.
- L-Arogenate <=> L-Phenylalanine. L-Arogenate <=> L-Phenylalanine + H2O + CO2 (R00691, EC 4.2.1.51, 4.2.1.91). Catalysed by cyclohexadienyl dehydratase: KZJ38_01635; chorismate mutase / prephenate dehydratase: pheA.
- UDP-glucuronate <=> UDP-D-xylose. UDP-glucuronate <=> UDP-D-xylose + CO2 (R01384, EC 4.1.1.35). Catalysed by UDP-glucuronate decarboxylase: KZJ38_11320, KZJ38_32315.
- N-Acylsphingosine <=> Glucosylceramide. UDP-glucose + N-Acylsphingosine <=> UDP + Glucosylceramide (R01497, EC 2.4.1.80). Catalysed by ceramide glucosyltransferase: hpnI (KZJ38_18490), hpnI (KZJ38_35745).
- Betaine aldehyde <=> Betaine. Betaine aldehyde + NAD+ + H2O <=> Betaine + NADH + 2 H+ (R02565, EC 1.2.1.8). Catalysed by betaine-aldehyde dehydrogenase: KZJ38_35685.
- Betaine aldehyde <=> Betaine. Betaine aldehyde + NADP+ + H2O <=> Betaine + NADPH + 2 H+ (R02566, EC 1.2.1.8). Catalysed by betaine-aldehyde dehydrogenase: KZJ38_35685.
- Nitrate <=> Nitrite. Nitrate + Hydroquinone <=> Nitrite + Quinone + H2O (R09497, EC 1.7.5.1). Catalysed by nitrate reductase / nitrite oxidoreductase, alpha subunit: KZJ38_17505; nitrate reductase / nitrite oxidoreductase, beta subunit: narH; nitrate reductase gamma subunit: narI.
